iCBI665 (debolina27/UCYN-A-symbiosis-metabolic-modeling): Pyrimidine metabolism
Organism: an organism or community that the file does not name
35 reactions and 27 genes.
The model file names no subsystems; reactions are grouped by the subsystem or pathway that their identifiers have in BiGG, VMH, KEGG or MetaCyc, so a group may be only a fragment of its pathway.

1. 5-Methylcytosine aminohydrolase (rxn01025), EC 3.5.4.1
   5-Methylcytosine + H+ + H2O ⇌ Thymine + NH3  (cytosol)
   Genes: UCYN_03850 or UCYN_11420

2. Thymidine:orthophosphate deoxyribosyltransferase (rxn01146), EC 2.4.2.2, 2.4.2.4
   Thymidine + Phosphate ⇌ Thymine + deoxyribose-1-phosphate  (cytosol)
   Genes: UCYN_10090

3. deoxyuridine:orthophosphate 2-deoxy-D-ribosyltransferase (rxn01799), EC 2.4.2.1, 2.4.2.23, 2.4.2.3
   Deoxyuridine + Phosphate ⇌ Uracil + deoxyribose-1-phosphate  (cytosol)
   Genes: UCYN_10090

4. UMP:pyrophosphate phosphoribosyltransferase (rxn00711), EC 2.4.2.9
   Uracil + PRPP → PPi + UMP  (cytosol)
   Genes: UCYN_10960 or UCYN_06420

5. ATP:nucleoside-phosphate phosphotransferase (rxn00119), EC 2.7.4.14, 2.7.4.22, 2.7.4.4
   UMP + ATP ⇌ ADP + UDP  (cytosol)
   Genes: UCYN_01750 or UCYN_03860

6. 5'-nucleotidase (UMP) (rxn00708), EC 3.1.3.5
   UMP + H2O → Phosphate + Uridine + H+  (cytosol)
   Genes: UCYN_03450

7. Uracil hydro-lyase (adding D-ribose 5-phosphate) (rxn00776), EC 3.2.-.-, 4.2.1.70
   Uracil + ribose-5-phosphate → H2O + Pseudouridine 5'-phosphate  (cytosol)
   Genes: UCYN_11260 or UCYN_05640

8. Cytidine-5'-monophosphate phosphohydrolase (rxn00363), EC 3.1.3.5, 3.1.3.91
   H2O + CMP → Phosphate + H+ + Cytidine  (cytosol)
   Genes: UCYN_03450

9. ATP:CMP phosphotransferase (rxn00364), EC 2.7.4.14, 2.7.4.25
   ATP + CMP ⇌ ADP + CDP_c  (cytosol)
   Genes: UCYN_03860

10. ATP:nucleoside-diphosphate phosphatransferase (rxn00409), EC 2.7.4.6
   CDP_c + ATP ⇌ CTP + ADP  (cytosol)
   Genes: UCYN_12360

11. 2'-Deoxycytidine diphosphate:oxidized-thioredoxin 2'-oxidoreductase (rxn06076), EC 1.17.4.1
   trdrd + CDP_c → dCDP + H2O + trdox  (cytosol)
   Genes: UCYN_04220 and UCYN_12420

12. ATP:nucleoside-diphosphate phosphatransferase (rxn01673), EC 2.7.4.6
   dCDP + ATP ⇌ dCTP + ADP  (cytosol)
   Genes: UCYN_12360

13. ATP:CMP phosphotransferase (rxn01219), EC 2.7.4.14, 2.7.4.25
   ATP + dCMP ⇌ dCDP + ADP  (cytosol)
   Genes: UCYN_03860

14. TRDR (rxn05289), EC 1.6.4.5, 1.8.1.9
   NADPH + H+ + trdox → NADP + trdrd  (cytosol)
   Genes: UCYN_01450

15. 2'-Deoxyuridine 5'-diphosphate:oxidized-thioredoxin (rxn06075), EC 1.17.4.1
   trdrd + UDP → trdox + H2O + dUDP  (cytosol)
   Genes: UCYN_04220 and UCYN_12420

16. ATP:nucleoside-diphosphate phosphatransferase (rxn01678), EC 2.7.4.6
   ATP + dUDP ⇌ dUTP + ADP  (cytosol)
   Genes: UCYN_12360

17. dUTP nucleotidohydrolase (rxn01519), EC 3.6.1.19, 3.6.1.23
   dUTP + H2O → PPi + dUMP + H+  (cytosol)
   Genes: UCYN_11430

18. 5,10-Methylenetetrahydrofolate:dUMP C-methyltransferase (rxn01520), EC 2.1.1.45
   Dihydrofolate + dTMP ⇌ dUMP + 5-10-Methylenetetrahydrofolate  (cytosol)
   Genes: UCYN_11440

19. 2'-Deoxyuridine 5'-monophosphate phosphohydrolase (rxn01521), EC 3.1.3.5
   dUMP + H2O → Deoxyuridine + Phosphate + H+  (cytosol)
   Genes: UCYN_03450

20. ATP:thymidine 5'-phosphotransferase (rxn01143), EC 2.7.1.21
   Thymidine + ATP → dTMP + ADP + H+  (cytosol)
   Genes: UCYN_07980

21. ATP:dTMP phosphotransferase (rxn01513), EC 2.7.4.12, 2.7.4.13, 2.7.4.9
   dTMP + ATP ⇌ dTDP + ADP  (cytosol)
   Genes: UCYN_05040

22. ATP:nucleoside-diphosphate phosphatransferase (rxn01512), EC 2.7.4.6
   dTDP + ATP ⇌ TTP + ADP  (cytosol)
   Genes: UCYN_12360

23. ATP:nucleoside-diphosphate phosphatransferase (rxn00117), EC 2.7.4.6
   ATP + UDP ⇌ ADP + UTP  (cytosol)
   Genes: UCYN_12360

24. UTP:ammonia ligase(ADP-forming) (rxn00412), EC 6.3.4.2
   L-Glutamine + H2O + UTP + ATP → Phosphate + 2 H+ + ADP + L-Glutamate + CTP  (cytosol)
   Genes: UCYN_00630

25. UTP:ammonia ligase(ADP-forming) (rxn00410), EC 6.3.4.2
   UTP + ATP + NH3 → Phosphate + 2 H+ + ADP + CTP  (cytosol)
   Genes: UCYN_00630

26. Orotidine-5'-phosphate carboxy-lyase (rxn00710), EC 4.1.1.23
   Orotidylic acid + H+ → CO2 + UMP  (cytosol)
   Genes: UCYN_12260

27. Cytidine-5'-monophosphate phosphoribo(deoxyribo)hydrolase (rxn00362), EC 3.2.2.10
   H2O + CMP ⇌ ribose-5-phosphate + Cytosine  (cytosol)
   Genes: UCYN_05920

28. Cytosine aminohydrolase (rxn00717), EC 3.5.4.1
   H+ + H2O + Cytosine → Uracil + NH3  (cytosol)
   Genes: UCYN_03850 or UCYN_11420

29. Carbon-dioxide:L-glutamine amido-ligase (ADP-forming, (rxn00414), EC 6.3.5.5
   L-Glutamine + H2CO3 + H2O + 2 ATP → Phosphate + 2 ADP + Carbamoylphosphate + L-Glutamate + H+  (cytosol)
   Genes: UCYN_05180 and UCYN_01900

30. Carbamoyl-phosphate:L-aspartate carbamoyltransferase (rxn01018), EC 2.1.3.2
   L-Aspartate + Carbamoylphosphate → H+ + Phosphate + N-Carbamoyl-L-aspartate  (cytosol)
   Genes: UCYN_11780

31. (S)-Dihydroorotate amidohydrolase (rxn01465), EC 3.5.2.3
   S-Dihydroorotate + H2O ⇌ H+ + N-Carbamoyl-L-aspartate  (cytosol)
   Genes: UCYN_01460

32. 2'-Deoxycytidine 5'-monophosphate phosphohydrolase (rxn01218), EC 3.1.3.-, 3.1.3.5
   H2O + dCMP → Deoxycytidine + Phosphate + H+  (cytosol)
   Genes: UCYN_03450

33. dCMP aminohydrolase (rxn01217), EC 3.5.4.12
   H+ + H2O + dCMP → dUMP + NH3  (cytosol)
   Genes: UCYN_11420

34. Orotidine-5'-phosphate:pyrophosphate phosphoribosyltransferase (rxn01362), EC 2.4.2.10
   PPi + Orotidylic acid ⇌ Orotate + PRPP  (cytosol)
   Genes: UCYN_05600

35. (S)-Dihydroorotate:oxygen oxidoreductase (rxn01360), EC 1.3.3.1, 1.3.98.1
   O2 + S-Dihydroorotate → Orotate + H2O2  (cytosol)
   Genes: UCYN_12000